One subsystem of (+DemandPHBrxns)_Model (EnuhBlaise/Halomonas-elongata-Genome-Scale-Model), a genome-scale metabolic model of an organism or community that the file does not name: 57 reactions and 31 genes.
The model file names no subsystems; reactions are grouped by the subsystem or pathway that their identifiers have in BiGG, VMH, KEGG or MetaCyc, so a group may be only a fragment of its pathway.

- Butanoyl-CoA + FAD <=> Crotonoyl-CoA + FADH2 in the cytosol. Acyl-CoA dehydrogenase (butanoyl-CoA) (EC 1.3.99.3), encoded by fig_6666666_879901_peg_1395 or fig_6666666_879901_peg_2304 or fig_6666666_879901_peg_3261 or fig_6666666_879901_peg_3738 or fig_6666666_879901_peg_403.
- (S)-3-Hydroxybutanoyl-CoA <=> Crotonoyl-CoA + H2O in the cytosol. 3-hydroxyacyl-CoA dehydratase (3-hydroxybutanoyl-CoA) (EC 4.2.1.55), encoded by fig_6666666_879901_peg_1330 or fig_6666666_879901_peg_2359 or fig_6666666_879901_peg_3259 or fig_6666666_879901_peg_3429.
- FAD + Hexanoyl-CoA (n-C6:0CoA) <=> FADH2 + Trans-Hex-2-enoyl-CoA in the cytosol. Acyl-CoA dehydrogenase (hexanoyl-CoA) (EC 1.3.99.3), encoded by fig_6666666_879901_peg_1395 or fig_6666666_879901_peg_2304 or fig_6666666_879901_peg_3261 or fig_6666666_879901_peg_3738 or fig_6666666_879901_peg_403.
- (S)-3-Hydroxyhexanoyl-CoA <=> H2O + Trans-Hex-2-enoyl-CoA in the cytosol. 3-hydroxyacyl-CoA dehydratase (3-hydroxyhexanoyl-CoA) (EC 4.2.1.74), encoded by fig_6666666_879901_peg_2359 or fig_6666666_879901_peg_3259 or fig_6666666_879901_peg_3429.
- FAD + Octanoyl-CoA (n-C8:0CoA) <=> FADH2 + Trans-Oct-2-enoyl-CoA in the cytosol. Acyl-CoA dehydrogenase (octanoyl-CoA) (EC 1.3.99.3), encoded by fig_6666666_879901_peg_1395 or fig_6666666_879901_peg_2304 or fig_6666666_879901_peg_3261 or fig_6666666_879901_peg_3738 or fig_6666666_879901_peg_403.
- (S)-3-Hydroxyoctanoyl-CoA <=> H2O + Trans-Oct-2-enoyl-CoA in the cytosol. 3-hydroxyacyl-CoA dehydratase (3-hydroxyoctanoyl-CoA) (EC 4.2.1.74), encoded by fig_6666666_879901_peg_2359 or fig_6666666_879901_peg_3259 or fig_6666666_879901_peg_3429.
- Dodecanoyl-CoA (n-C12:0CoA) + FAD => Trans-Dodec-2-enoyl-CoA + FADH2 in the cytosol. Acyl-CoA dehydrogenase (dodecanoyl-CoA) (EC 1.3.99.3), encoded by fig_6666666_879901_peg_1395 or fig_6666666_879901_peg_2304 or fig_6666666_879901_peg_3261 or fig_6666666_879901_peg_3738 or fig_6666666_879901_peg_403.
- (S)-3-Hydroxydodecanoyl-CoA <=> Trans-Dodec-2-enoyl-CoA + H2O in the cytosol. 3-hydroxyacyl-CoA dehydratase (3-hydroxydodecanoyl-CoA) (EC 4.2.1.74), encoded by fig_6666666_879901_peg_2359 or fig_6666666_879901_peg_3259 or fig_6666666_879901_peg_3429.
- FAD + Tetradecanoyl-CoA (n-C14:0CoA) <=> FADH2 + Trans-Tetradec-2-enoyl-CoA in the cytosol. Acyl-CoA dehydrogenase (tetradecanoyl-CoA) (EC 1.3.99.3), encoded by fig_6666666_879901_peg_1395 or fig_6666666_879901_peg_2304 or fig_6666666_879901_peg_3261 or fig_6666666_879901_peg_3738 or fig_6666666_879901_peg_403.
- Tetradecenoyl-CoA (n-C14:1CoA) <=> Trans-Tetradec-2-enoyl-CoA in the cytosol. 3-cis-2-trans-enoyl-CoA isomerase (EC 5.3.3.8), encoded by fig_6666666_879901_peg_3259 or fig_6666666_879901_peg_3429 or fig_6666666_879901_peg_4026.
- (S)-3-Hydroxytetradecanoyl-CoA <=> H2O + Trans-Tetradec-2-enoyl-CoA in the cytosol. 3-hydroxyacyl-CoA dehydratase (3-hydroxytetradecanoyl-CoA) (EC 4.2.1.74), encoded by fig_6666666_879901_peg_2359 or fig_6666666_879901_peg_3259 or fig_6666666_879901_peg_3429.
- FAD + Stearoyl-CoA (n-C18:0CoA) <=> FADH2 + Trans-Octadec-2-enoyl-CoA in the cytosol. Acyl-CoA dehydrogenase (octadecanoyl-CoA), encoded by fig_6666666_879901_peg_1395 or fig_6666666_879901_peg_2304 or fig_6666666_879901_peg_3261 or fig_6666666_879901_peg_3738 or fig_6666666_879901_peg_403.
- Octadecenoyl-CoA (n-C18:1CoA) <=> Trans-Octadec-2-enoyl-CoA in the cytosol. 3-cis-2-trans-enoyl-CoA isomerase (EC 5.3.3.8), encoded by fig_6666666_879901_peg_3259 or fig_6666666_879901_peg_3429 or fig_6666666_879901_peg_4026.
- (S)-3-Hydroxyoctadecanoyl-CoA <=> H2O + Trans-Octadec-2-enoyl-CoA in the cytosol. 3-hydroxyacyl-CoA dehydratase (3-hydroxyoctadecanoyl-CoA) (EC 4.2.1.134), encoded by fig_6666666_879901_peg_3259 or fig_6666666_879901_peg_3429.
- Hexadecenoyl-CoA (n-C16:1CoA) <=> Trans-Hexadec-2-enoyl-CoA in the cytosol. 3-cis-2-trans-enoyl-CoA isomerase (EC 5.3.3.8), encoded by fig_6666666_879901_peg_3259 or fig_6666666_879901_peg_3429 or fig_6666666_879901_peg_4026.
- FAD + Palmitoyl-CoA (n-C16:0CoA) <=> FADH2 + Trans-Hexadec-2-enoyl-CoA in the cytosol. Acyl-CoA dehydrogenase (hexadecanoyl-CoA) (EC 1.3.99.3), encoded by fig_6666666_879901_peg_1395 or fig_6666666_879901_peg_2304 or fig_6666666_879901_peg_3261 or fig_6666666_879901_peg_3738 or fig_6666666_879901_peg_403.
- (S)-3-Hydroxyhexadecanoyl-CoA <=> H2O + Trans-Hexadec-2-enoyl-CoA in the cytosol. 3-hydroxyacyl-CoA dehydratase (3-hydroxyhexadecanoyl-CoA) (EC 4.2.1.74), encoded by fig_6666666_879901_peg_2359 or fig_6666666_879901_peg_3259 or fig_6666666_879901_peg_3429.
- 2 Acetyl-CoA <=> Acetoacetyl-CoA + CoA in the cytosol. Acetyl-CoA C-acetyltransferase (EC 2.3.1.9), encoded by fig_6666666_879901_peg_2360 or fig_6666666_879901_peg_3162 or fig_6666666_879901_peg_3266 or fig_6666666_879901_peg_3280.
- Acetoacetyl-CoA + H+ + NADH <=> (S)-3-Hydroxybutanoyl-CoA + NAD+ in the cytosol. 3-hydroxyacyl-CoA dehydrogenase (acetoacetyl-CoA) (EC 1.1.1.35), encoded by fig_6666666_879901_peg_1104.
- (S)-3-Hydroxybutanoyl-CoA + NAD+ => Acetoacetyl-CoA + H+ + NADH in the cytosol. 3-hydroxyacyl-CoA dehydrogenase (acetoacetyl-CoA) (EC 1.1.1.35), encoded by fig_6666666_879901_peg_1330 or fig_6666666_879901_peg_2359 or fig_6666666_879901_peg_3260 or fig_6666666_879901_peg_4026.
- Acetoacetyl-CoA + CoA <=> 2 Acetyl-CoA in the cytosol. 3-ketoacyl-CoA thiolase (EC 2.3.1.9), encoded by fig_6666666_879901_peg_1830 or fig_6666666_879901_peg_2360.
- Acetyl-CoA + Butanoyl-CoA <=> 3-Oxohexanoyl-CoA + CoA in the cytosol. Acetyl-CoA C-acyltransferase (butanoyl-CoA) (r) (EC 2.3.1.9), encoded by fig_6666666_879901_peg_2360.
- 3-Oxohexanoyl-CoA + H+ + NADH <=> (S)-3-Hydroxyhexanoyl-CoA + NAD+ in the cytosol. 3-hydroxyacyl-CoA dehydrogenase (3-oxohexanoyl-CoA) (EC 1.1.1.35), encoded by fig_6666666_879901_peg_1104.
- (S)-3-Hydroxyhexanoyl-CoA + NAD+ => 3-Oxohexanoyl-CoA + H+ + NADH in the cytosol. 3-hydroxyacyl-CoA dehydrogenase (3-oxohexanoyl-CoA) (EC 1.1.1.35), encoded by fig_6666666_879901_peg_2359 or fig_6666666_879901_peg_3260 or fig_6666666_879901_peg_4026.
- Acetyl-CoA + Hexanoyl-CoA (n-C6:0CoA) <=> 3-Oxooctanoyl-CoA + CoA in the cytosol. Acetyl-CoA C-acyltransferase (hexanoyl-CoA) (r) (EC 2.3.1.9), encoded by fig_6666666_879901_peg_2360.
- 3-Oxooctanoyl-CoA + H+ + NADH <=> (S)-3-Hydroxyoctanoyl-CoA + NAD+ in the cytosol. 3-hydroxyacyl-CoA dehydrogenase (3-oxooctanoyl-CoA) (EC 1.1.1.35), encoded by fig_6666666_879901_peg_1104.
- (S)-3-Hydroxyoctanoyl-CoA + NAD+ => 3-Oxooctanoyl-CoA + H+ + NADH in the cytosol. 3-hydroxyacyl-CoA dehydrogenase (3-oxooctanoyl-CoA) (EC 1.1.1.35), encoded by fig_6666666_879901_peg_2359 or fig_6666666_879901_peg_3260 or fig_6666666_879901_peg_4026.
- Acetyl-CoA + Octanoyl-CoA (n-C8:0CoA) <=> 3-Oxodecanoyl-CoA + CoA in the cytosol. Acetyl-CoA C-acyltransferase (octanoyl-CoA) (r) (EC 2.3.1.9), encoded by fig_6666666_879901_peg_2360.
- 3-Oxodecanoyl-CoA + H+ + NADH <=> (S)-3-Hydroxydecanoyl-CoA + NAD+ in the cytosol. 3-hydroxyacyl-CoA dehydrogenase (3-oxodecanoyl-CoA) (EC 1.1.1.35), encoded by fig_6666666_879901_peg_1104.
- (S)-3-Hydroxydecanoyl-CoA <=> Trans-Dec-2-enoyl-CoA + H2O in the cytosol. 3-hydroxyacyl-CoA dehydratase (3-hydroxydecanoyl-CoA) (EC 4.2.1.74), encoded by fig_6666666_879901_peg_2359 or fig_6666666_879901_peg_3259 or fig_6666666_879901_peg_3429.
- Decanoyl-CoA (n-C10:0CoA) + FAD <=> Trans-Dec-2-enoyl-CoA + FADH2 in the cytosol. Acyl-CoA dehydrogenase (decanoyl-CoA) (EC 1.3.99.3), encoded by fig_6666666_879901_peg_1395 or fig_6666666_879901_peg_2304 or fig_6666666_879901_peg_3261 or fig_6666666_879901_peg_3738 or fig_6666666_879901_peg_403.
- (S)-3-Hydroxydecanoyl-CoA + NAD+ => 3-Oxodecanoyl-CoA + H+ + NADH in the cytosol. 3-hydroxyacyl-CoA dehydrogenase (3-oxodecanoyl-CoA) (EC 1.1.1.35), encoded by fig_6666666_879901_peg_2359 or fig_6666666_879901_peg_3260 or fig_6666666_879901_peg_4026.
- Acetyl-CoA + Dodecanoyl-CoA (n-C12:0CoA) <=> 3-Oxotetradecanoyl-CoA + CoA in the cytosol. Acetyl-CoA C-acyltransferase (dodecanoyl-CoA) (r) (EC 2.3.1.9), encoded by fig_6666666_879901_peg_2360.
- 3-Oxotetradecanoyl-CoA + H+ + NADH <=> (S)-3-Hydroxytetradecanoyl-CoA + NAD+ in the cytosol. 3-hydroxyacyl-CoA dehydrogenase (3-oxotetradecanoyl-CoA) (EC 1.1.1.35), encoded by fig_6666666_879901_peg_1104.
- (S)-3-Hydroxytetradecanoyl-CoA + NAD+ => 3-Oxotetradecanoyl-CoA + H+ + NADH in the cytosol. 3-hydroxyacyl-CoA dehydrogenase (3-oxotetradecanoyl-CoA) (EC 1.1.1.35), encoded by fig_6666666_879901_peg_2359 or fig_6666666_879901_peg_3260 or fig_6666666_879901_peg_4026.
- Acetyl-CoA + Tetradecanoyl-CoA (n-C14:0CoA) <=> 3-Oxohexadecanoyl-CoA + CoA in the cytosol. Acetyl-CoA C-acyltransferase (tetradecanoyl-CoA) (r) (EC 2.3.1.9), encoded by fig_6666666_879901_peg_2360.
- 3-Oxohexadecanoyl-CoA + H+ + NADH <=> (S)-3-Hydroxyhexadecanoyl-CoA + NAD+ in the cytosol. 3-hydroxyacyl-CoA dehydrogenase (3-oxohexadecanoyl-CoA) (EC 1.1.1.35), encoded by fig_6666666_879901_peg_1104.
- (S)-3-Hydroxyhexadecanoyl-CoA + NAD+ => 3-Oxohexadecanoyl-CoA + H+ + NADH in the cytosol. 3-hydroxyacyl-CoA dehydrogenase (3-oxohexadecanoyl-CoA) (EC 1.1.1.35), encoded by fig_6666666_879901_peg_2359 or fig_6666666_879901_peg_3260 or fig_6666666_879901_peg_4026.
- 3-Oxooctadecanoyl-CoA + CoA <=> Acetyl-CoA + Palmitoyl-CoA (n-C16:0CoA) in the cytosol. Acetyl-CoA acyltransferase (hexadecanoyl-CoA), (r), encoded by fig_6666666_879901_peg_2360.
- Acetyl-CoA + ATP + Bicarbonate => ADP + H+ + Malonyl-CoA + Phosphate in the cytosol. Acetyl-CoA carboxylase (EC 6.4.1.2), encoded by (fig_6666666_879901_peg_2334 and fig_6666666_879901_peg_2335) or (fig_6666666_879901_peg_1745 and fig_6666666_879901_peg_2334 and fig_6666666_879901_peg_82) or (fig_6666666_879901_peg_2334 and fig_6666666_879901_peg_2335 and fig_6666666_879901_peg_82).
- Acyl carrier protein + Malonyl-CoA <=> CoA + Malonyl-[acyl-carrier protein] in the cytosol. Malonyl-CoA-ACP transacylase (EC 2.3.1.86), encoded by fig_6666666_879901_peg_1975 or (fig_6666666_879901_peg_1975 and fig_6666666_879901_peg_1977).
- Acetoacetyl-ACP + 14 H+ + 4 Malonyl-[acyl-carrier protein] + 10 NADPH => 4 Acyl carrier protein + 4 CO2 + Dodecanoyl-ACP (n-C12:0ACP) + 5 H2O + 10 NADP+ in the cytosol. Fatty acid biosynthesis (n-C12:0), encoded by (fig_6666666_879901_peg_1976 and fig_6666666_879901_peg_1979) or (fig_6666666_879901_peg_1976 and fig_6666666_879901_peg_603).
- Acyl carrier protein + Acetyl-CoA <=> Acetyl-ACP + CoA in the cytosol. Acetyl-CoA ACP transacylase (EC 2.3.1.86), encoded by fig_6666666_879901_peg_1847 or fig_6666666_879901_peg_603 or fig_6666666_879901_peg_897 or (fig_6666666_879901_peg_1847 and fig_6666666_879901_peg_1977).
- Acetyl-ACP + H+ + Malonyl-[acyl-carrier protein] => Acyl carrier protein + Acetoacetyl-ACP + CO2 in the cytosol. Beta-ketoacyl-ACP synthase (EC 2.3.1.86), encoded by fig_6666666_879901_peg_1847 or fig_6666666_879901_peg_1979 or fig_6666666_879901_peg_603 or fig_6666666_879901_peg_897.
- Acetoacetyl-ACP + 17 H+ + 5 Malonyl-[acyl-carrier protein] + 12 NADPH => 5 Acyl carrier protein + 5 CO2 + 6 H2O + Myristoyl-ACP (n-C14:0ACP) + 12 NADP+ in the cytosol. Fatty acid biosynthesis (n-C14:0), encoded by fig_6666666_879901_peg_1324 or (fig_6666666_879901_peg_1976 and fig_6666666_879901_peg_1979) or (fig_6666666_879901_peg_1976 and fig_6666666_879901_peg_603).
- Acetoacetyl-ACP + 16 H+ + 5 Malonyl-[acyl-carrier protein] + 11 NADPH => 5 Acyl carrier protein + 5 CO2 + 6 H2O + 11 NADP+ + Cis-tetradec-7-enoyl-[acyl-carrier protein] (n-C14:1) in the cytosol. Fatty acid biosynthesis (n-C14:1), encoded by fig_6666666_879901_peg_1976 and fig_6666666_879901_peg_603.
- Acetoacetyl-ACP + 20 H+ + 6 Malonyl-[acyl-carrier protein] + 14 NADPH => 6 Acyl carrier protein + 6 CO2 + 7 H2O + 14 NADP+ + Palmitoyl-ACP (n-C16:0ACP) in the cytosol. Fatty acid biosynthesis (n-C16:0), encoded by fig_6666666_879901_peg_1324 or (fig_6666666_879901_peg_1976 and fig_6666666_879901_peg_1979) or (fig_6666666_879901_peg_1976 and fig_6666666_879901_peg_603).
- Acetoacetyl-ACP + 19 H+ + 6 Malonyl-[acyl-carrier protein] + 13 NADPH => 6 Acyl carrier protein + 6 CO2 + 7 H2O + Cis-hexadec-9-enoyl-[acyl-carrier protein] (n-C16:1) + 13 NADP+ in the cytosol. Fatty acid biosynthesis (n-C16:1), encoded by fig_6666666_879901_peg_1976 and fig_6666666_879901_peg_603.
- Acetoacetyl-ACP + 22 H+ + 7 Malonyl-[acyl-carrier protein] + 15 NADPH => 7 Acyl carrier protein + 7 CO2 + 8 H2O + 15 NADP+ + Cis-octadec-11-enoyl-[acyl-carrier protein] (n-C18:1) in the cytosol. Fatty acid biosynthesis (n-C18:1), encoded by fig_6666666_879901_peg_1324 or (fig_6666666_879901_peg_1976 and fig_6666666_879901_peg_1979 and fig_6666666_879901_peg_603).
- Dodecanoyl-ACP (n-C12:0ACP) + 2 H+ + Malonyl-[acyl-carrier protein] + NADPH => (R)-3-Hydroxytetradecanoyl-[acyl-carrier protein] + Acyl carrier protein + CO2 + NADP+ in the cytosol. 3-hydroxy-myristoyl-ACP synthesis, encoded by fig_6666666_879901_peg_897 or (fig_6666666_879901_peg_1976 and fig_6666666_879901_peg_1979) or (fig_6666666_879901_peg_1976 and fig_6666666_879901_peg_603) or (fig_6666666_879901_peg_3114 and fig_6666666_879901_peg_897) or (fig_6666666_879901_peg_3264 and fig_6666666_879901_peg_897).
- Acetyl-CoA + H+ + Malonyl-[acyl-carrier protein] => Acetoacetyl-ACP + CO2 + CoA in the cytosol. Beta-ketoacyl-ACP synthase (2) (EC 2.3.1.180), encoded by fig_6666666_879901_peg_1847 or fig_6666666_879901_peg_897.
- H+ + Malonyl-[acyl-carrier protein] => Acetyl-ACP + CO2 in the cytosol. Malonyl-ACP decarboxylase (EC 4.1.1.87), encoded by fig_6666666_879901_peg_1847 or fig_6666666_879901_peg_603 or fig_6666666_879901_peg_897.
- 3-Oxododecanoyl-CoA + CoA => Acetyl-CoA + Decanoyl-CoA (n-C10:0CoA) in the cytosol. Acetyl-CoA C-acyltransferase (decanoyl-CoA) (r) (EC 2.3.1.9), encoded by fig_6666666_879901_peg_2360.
- 3-Oxododecanoyl-CoA + H+ + NADH <=> (S)-3-Hydroxydodecanoyl-CoA + NAD+ in the cytosol. 3-hydroxyacyl-CoA dehydrogenase (3-oxododecanoyl-CoA) (EC 1.1.1.35), encoded by fig_6666666_879901_peg_1104.
- (S)-3-Hydroxydodecanoyl-CoA + NAD+ => 3-Oxododecanoyl-CoA + H+ + NADH in the cytosol. 3-hydroxyacyl-CoA dehydrogenase (3-oxododecanoyl-CoA) (EC 1.1.1.35), encoded by fig_6666666_879901_peg_2359 or fig_6666666_879901_peg_3260 or fig_6666666_879901_peg_4026.
- 3-Oxooctadecanoyl-CoA + H+ + NADH <=> (S)-3-Hydroxyoctadecanoyl-CoA + NAD+ in the cytosol. 3-hydroxyacyl-CoA dehydrogenase (3-oxooctadecanoyl-CoA), peroxisomal (EC 1.1.1.35), encoded by fig_6666666_879901_peg_1104.
- (S)-3-Hydroxyoctadecanoyl-CoA + NAD+ => 3-Oxooctadecanoyl-CoA + H+ + NADH in the cytosol. 3-hydroxyacyl-CoA dehydrogenase (3-oxooctadecanoyl-CoA) (EC 1.1.1.35), encoded by fig_6666666_879901_peg_4026.

Subsystem: Membrane Lipid Metabolism